One subsystem of 272563.120 (emmamglass/PATHGENN), a genome-scale metabolic model of Clostridioides difficile 630: 12 reactions and 36 genes.
The model file names no subsystems; reactions are grouped by the subsystem or pathway that their identifiers have in BiGG, VMH, KEGG or MetaCyc, so a group may be only a fragment of its pathway.
Identifiers like cdf:CD630_02910 are KEGG genes, often of other species, which seem to stand in for this genome's matching genes.

- N-Succinyl-L-2,6-diaminopimelate + H2O ⇌ Succinate + LL-2,6-Diaminopimelate in the cytosol. N-Succinyl-LL-2,6-diaminoheptanedioate amidohydrolase (EC 3.5.1.18), encoded by cdf:CD630_02910 or jeh:EJN90_09380 or pdc:CDIF630_00257 or pbut:DTO10_24865 or pdc:CDIF630_02177 or puf:UFO1_1051 or lacy:A4V08_35160 or rul:UC8_11290 or pub:SAR11_0462 or tli:Tlie_0019.
- N-acetyl-LL-2,6-diaminopimelate + H2O ⇌ LL-2,6-Diaminopimelate + Acetate in the cytosol. N6-Acetyl-LL-2,6-diaminoheptanedioate amidohydrolase (EC 3.5.1.47), encoded by cdf:CD630_32210 or mpz:Marpi_0578.
- LL-2,6-Diaminopimelate ⇌ meso-2,6-Diaminopimelate in the cytosol. DAPE (EC 5.1.1.7), encoded by cdf:CD630_25900.
- meso-2,6-Diaminopimelate + UDP-N-acetylmuramoyl-L-alanyl-D-glutamate + ATP → UDP-N-acetylmuramoyl-L-alanyl-D-gamma-glutamyl-meso-2-6-diaminopimelate + ADP + Phosphate + H+ in the cytosol. Udp-N-Acetylmuramoyl-L-Alanyl-D-Glutamate:(L)-Meso-2,6-Diaminoheptanedioate Gamma-Ligase (Adp-Forming) (EC 6.3.2.13), encoded by cdf:CD630_26640.
- UDP-N-acetylmuramoyl-L-alanyl-D-gamma-glutamyl-meso-2-6-diaminopimelate + ATP + Ala-Ala ⇌ UDP-N-acetylmuramoyl-L-alanyl-D-glutamyl-6-carboxy-L-lysyl-D-alanyl- D-alanine + ADP + Phosphate + H+ in the cytosol. UDP-N-acetylmuramoyl-L-alanyl-D-glutamyl-meso-2,6-diaminopimeloyl-D-alanyl-D-alanine synthetase (EC 6.3.2.10, 6.3.2.15), encoded by halk:CUU95_12670 or dsf:UWK_01734 or thu:AC731_011185 or cdf:CD630_26550.
- H+ + meso-2,6-Diaminopimelate → L-Lysine + CO2 in the cytosol. DAP-decarboxylase (EC 4.1.1.20), encoded by caer:CSV91_01285 or cdf:CD630_20530 or cdf:CD630_18080.
- L-2-Aminoadipate + 2-Oxoglutarate ⇌ 2-Oxoadipate + L-Glutamate in the cytosol. 2-Aminoadipic Aminotransferase (EC 2.6.1.39), encoded by dgi:Desgi_0526 or pasa:BAOM_4979 or roc:HF520_02675 or cdrk:B9W14_12950 or cdf:CD630_36640 or pdc:CDIF630_02666 or cck:Ccar_08480 or dai:Desaci_2415 or mas:Mahau_2250 or aoe:Clos_1183.
- 2-Oxoglutarate + N-Succinyl-L-2,6-diaminopimelate ⇌ L-Glutamate + N-Succinyl-L-2-amino-6-oxopimelate in the cytosol. N-Succinyl-L-2,6-Diaminoheptanedioate:2-Oxoglutarate Amino-Transferase (EC 2.6.1.17), encoded by cdf:CD630_20310.
- H2O + Succinyl-CoA + tetrahydrodipicolinate ⇌ N-Succinyl-L-2-amino-6-oxopimelate + CoA in the cytosol. Succinyl-Coa:2,3,4,5-Tetrahydropyridine-2,6-Dicarboxylate N-Succinyltransferase (EC 2.3.1.117), encoded by cdf:CD630_32270.
- tetrahydrodipicolinate + NAD ⇌ Dihydrodipicolinate + NADH + H+ in the cytosol. (S)-2,3,4,5-tetrahydropyridine-2,6-dicarboxylate:NAD(P)+ oxidoreductase (EC 1.3.1.26), encoded by cdf:CD630_32260 or cdf:CD630_32290.
- NADP + tetrahydrodipicolinate ⇌ NADPH + H+ + Dihydrodipicolinate in the cytosol. (S)-2,3,4,5-tetrahydropyridine-2,6-dicarboxylate:NAD(P)+ oxidoreductase (EC 1.3.1.26), encoded by cdf:CD630_32260 or cdf:CD630_32290.
- H2O + Acetyl-CoA + 2-Oxoglutarate → Homocitrate + CoA + H+ in the cytosol. Homocitrate Synthase (EC 2.3.3.14, 4.1.3.21), encoded by cdf:CD630_08320.

Genes: cdf:CD630_02910, jeh:EJN90_09380, pdc:CDIF630_00257, pbut:DTO10_24865, pdc:CDIF630_02177, puf:UFO1_1051, lacy:A4V08_35160, rul:UC8_11290, pub:SAR11_0462, tli:Tlie_0019, halk:CUU95_12670, dsf:UWK_01734, thu:AC731_011185, cdf:CD630_26550, dgi:Desgi_0526, pasa:BAOM_4979, roc:HF520_02675, cdrk:B9W14_12950, cdf:CD630_36640, pdc:CDIF630_02666, cck:Ccar_08480, dai:Desaci_2415, mas:Mahau_2250, aoe:Clos_1183, cdf:CD630_32260, cdf:CD630_32290, cdf:CD630_08320, cdf:CD630_32270, cdf:CD630_26640, cdf:CD630_32210, mpz:Marpi_0578, caer:CSV91_01285, cdf:CD630_20530, cdf:CD630_18080, cdf:CD630_20310, cdf:CD630_25900

Subsystem: Lysine biosynthesis